Cardiolipin Biosynthesis CL(i-13:0/a-25:0/a-13:0/i-14:0) (SMP0056586, PW057504)

Organism: Homo sapiens
Category: Metabolite Pathway / Disease

Description
Cardiolipin (CL) is an important component of the inner mitochondrial membrane where it constitutes about 20% of the total lipid composition. It is essential for the optimal function of numerous enzymes that are involved in mitochondrial energy metabolism. (Wikipedia) Cardiolipin biosynthesis occurs mainly in the mitochondria, but there also exists an alternative synthesis route for CDP-diacylglycerol that takes place in the endoplasmic reticulum. This second route may supplement this pathway. All membrane-localized enzymes are coloured dark green in the image. First, dihydroxyacetone phosphate (or glycerone phosphate) from glycolysis is used by the cytosolic enzyme glycerol-3-phosphate dehydrogenase [NAD(+)] to synthesize sn-glycerol 3-phosphate. Second, the mitochondrial outer membrane enzyme glycerol-3-phosphate acyltransferase esterifies an acyl-group to the sn-1 position of sn-glycerol 3-phosphate to form 1-acyl-sn-glycerol 3-phosphate (lysophosphatidic acid or LPA). Third, the enzyme 1-acyl-sn-glycerol-3-phosphate acyltransferase converts LPA into phosphatidic acid (PA or 1,2-diacyl-sn-glycerol 3-phosphate) by esterifying an acyl-group to the sn-2 position of the glycerol backbone. PA is then transferred to the inner mitochondrial membrane to continue cardiolipin synthesis. Fourth, magnesium-dependent phosphatidate cytidylyltransferase catalyzes the conversion of PA into CDP-diacylglycerol. Fifth, CDP-diacylglycerol--glycerol-3-phosphate 3-phosphatidyltransferase synthesizes phosphatidylglycerophosphate (PGP). Sixth, phosphatidylglycerophosphatase and protein-tyrosine phosphatase dephosphorylates PGP to form phosphatidylglycerol (PG). Last, cardiolipin synthase catalyzes the synthesis of cardiolipin by transferring a phosphatidyl group from a second CDP-diacylglycerol to PG. It requires a divalent metal cation cofactor. Newly synthesized cardiolipins undergo remodeling, a process carried out by the enzyme tafazzin. A mutated tafazzin gene disrupts this post-synthetic remodeling and causes Barth syndrome (BTHS), an X-linked human disease (PMID: 16973164). BTHS patients seem to lack acyl specificity and consequently, many potential cardiolipin species can exist (PMID: 16226238).

Steps
1. NADH + Dihydroxyacetone phosphate + Hydrogen Ion => NAD + Glycerol 3-phosphate; catalysed by Glycerol-3-phosphate dehydrogenase [NAD(+)], cytoplasmic (GPD1)
2. Isotridecanoyl-CoA + Glycerol 3-phosphate => Coenzyme A + LPA(i-13:0/0:0); catalysed by Glycerol-3-phosphate acyltransferase 1, mitochondrial (GPAM)
3. LPA(i-13:0/0:0) + Anteisopentacosanoyl-CoA => Coenzyme A + PA(i-13:0/a-25:0); catalysed by 1-acyl-sn-glycerol-3-phosphate acyltransferase epsilon (AGPAT5)
4. Cytidine triphosphate + PA(i-13:0/a-25:0) => CDP-DG(i-13:0/a-25:0) + Pyrophosphate; catalysed by Phosphatidate cytidylyltransferase 2 (CDS2); EC 2.7.7.41
5. CDP-DG(i-13:0/a-25:0) + Glycerol 3-phosphate => Cytidine monophosphate + PGP(i-13:0/a-25:0); catalysed by CDP-diacylglycerol--glycerol-3-phosphate 3-phosphatidyltransferase, mitochondrial (PGS1); EC 2.7.8.5
6. Water + PGP(i-13:0/a-25:0) => PG(i-13:0/a-25:0) + Phosphate; catalysed by Phosphatidylglycerophosphatase and protein-tyrosine phosphatase 1 (PTPMT1)
7. CDP-DG(a-13:0/i-14:0) + PG(i-13:0/a-25:0) => CL(i-13:0/a-25:0/a-13:0/i-14:0) + Cytidine monophosphate; catalysed by Cardiolipin synthase (CRLS1)

Linked pathways
Glycolysis via Dihydroxyacetone phosphate

Proteins
Phosphatidate cytidylyltransferase 2 (CDS2, O95674); Cardiolipin synthase (CRLS1, Q9UJA2); CDP-diacylglycerol--glycerol-3-phosphate 3-phosphatidyltransferase, mitochondrial (PGS1, Q32NB8); Glycerol-3-phosphate acyltransferase 1, mitochondrial (GPAM, Q9HCL2); Glycerol-3-phosphate dehydrogenase [NAD(+)], cytoplasmic (GPD1, P21695); Phosphatidylglycerophosphatase and protein-tyrosine phosphatase 1 (PTPMT1, Q8WUK0); 1-acyl-sn-glycerol-3-phosphate acyltransferase epsilon (AGPAT5, Q9NUQ2)

Metabolites
Anteisopentacosanoyl-CoA; CDP-DG(a-13:0/i-14:0); CDP-DG(i-13:0/a-25:0); CL(i-13:0/a-25:0/a-13:0/i-14:0); Coenzyme A; Cytidine monophosphate; Cytidine triphosphate; Dihydroxyacetone phosphate; Glycerol 3-phosphate; Hydrogen Ion; Isotridecanoyl-CoA; LPA(i-13:0/0:0); NAD; NADH; PA(i-13:0/a-25:0); PG(i-13:0/a-25:0); PGP(i-13:0/a-25:0); Phosphate; Pyrophosphate; Water

References
PMID 16678169, PMID 21173190, PMID 22409430, PMID 18238778, PMID 16460752, PMID 24549054, PMID 7772607, PMID 14702039, PMID 17974005